Nitrogen metabolism in Escherichia coli (strain ATCC 33849 / DSM 4235 / NCIB 12045 / K12 / DH1)
Subsystem of Path2Models BMID000000142406, a genome-scale metabolic model of Escherichia coli (strain ATCC 33849 / DSM 4235 / NCIB 12045 / K12 / DH1). It holds 21 reactions and 48 genes.
The model assigns no subsystems; reactions are grouped by the KEGG pathway of their KEGG reaction, so a group may be only a fragment of its pathway. Arrows are two-way because the pipeline did not curate directions.

reaction | equation | compartment | EC | gene rule | PMID
L-Glutamate:ammonia ligase (ADP-forming) | H(+) + L-glutamine zwitterion + ADP + phosphate <=> NH4(+) + ATP + L-glutamate | intracellular | 6.3.1.2 | EcDH1_4116 or EcDH1_2122 or EcDH1_3125 or MetaCyc_GJMW_2396_MONOMER or MetaCyc_GJMW_4214_MONOMER | -
L-Glutamate:NADP+ oxidoreductase (transaminating) | H(+) + 2-oxoglutarate + L-glutamine zwitterion + NADPH <=> NADP(+) + 2 L-glutamate | intracellular | 1.4.1.13 | EcDH1_0494 or EcDH1_0495 or EcDH1_1881 or EcDH1_2963 or MetaCyc_GJMW_503_MONOMER or MetaCyc_GJMW_822_MONOMER or MetaCyc_GJMW_1231_MONOMER | -
L-glutamate:NAD+ oxidoreductase (transaminating) | H(+) + NADH(2-) + 2-oxoglutarate + L-glutamine zwitterion <=> NAD(+) + 2 L-glutamate | intracellular | 1.4.1.14 | EcDH1_0494 or EcDH1_0495 or EcDH1_1881 or EcDH1_2963 or MetaCyc_GJMW_503_MONOMER or MetaCyc_GJMW_822_MONOMER or MetaCyc_GJMW_1231_MONOMER | -
L-Glutamate:NADP+ oxidoreductase (deaminating) | H2O + NADP(+) + L-glutamate <=> H(+) + NH4(+) + 2-oxoglutarate + NADPH | intracellular | 1.4.1.13, 1.4.1.2, 1.4.1.3, 1.4.1.4 | EcDH1_1881 or EcDH1_0494 or EcDH1_0495 or MetaCyc_GJMW_503_MONOMER or MetaCyc_GJMW_822_MONOMER or MetaCyc_GJMW_1231_MONOMER or MetaCyc_GJMW_1926_MONOMER | -
L-glutamate:NAD+ oxidoreductase (deaminating) | H2O + NAD(+) + L-glutamate <=> H(+) + NADH(2-) + NH4(+) + 2-oxoglutarate | intracellular | 1.4.1.2, 1.4.1.3, 1.4.1.4 | EcDH1_1881 or EcDH1_0494 or EcDH1_0495 | -
L-glutamate:ferredoxin oxidoreductase (transaminating) | 2 H(+) + 2 reduced ferredoxin + 2-oxoglutarate + L-glutamine zwitterion <=> 2 oxidized ferredoxin + 2 L-glutamate | intracellular | 1.4.7.1 | MetaCyc_GJMW_503_MONOMER or MetaCyc_GJMW_822_MONOMER or MetaCyc_GJMW_1231_MONOMER or MetaCyc_GJMW_504_MONOMER | -
nitrite:ferredoxin oxidoreductase | nitrite + 2 oxidized ferredoxin + H2O <=> 2 reduced ferredoxin + nitrate | intracellular | 1.7.7.2 | EcDH1_1453 or EcDH1_1456 or EcDH1_2179 or EcDH1_2180 or EcDH1_2181 or EcDH1_2182 or EcDH1_2418 or EcDH1_2419 or EcDH1_2420 or MetaCyc_GJMW_2226_MONOMER | -
reduced ferredoxin:dinitrogen oxidoreductase (ATP-hydrolysing) | 8 H(+) + 8 reduced ferredoxin + 16 H2O + 16 ATP + dinitrogen <=> 2 NH4(+) + 8 oxidized ferredoxin + 16 ADP + 16 phosphate + H2 | intracellular | 1.18.6.1 | EcDH1_2953 | -
Ammonia:ferredoxin oxidoreductase | 7 H(+) + nitrite + 6 reduced ferredoxin <=> NH4(+) + 6 oxidized ferredoxin + 2 H2O | intracellular | 1.7.7.1 | EcDH1_0346 or EcDH1_0347 or EcDH1_3922 | -
ammonia:ferricytochrome-c oxidoreductase | 6 H(+) + nitrite + 6 ferrocytochrome c <=> NH4(+) + 2 H2O + 6 ferricytochrome c | intracellular | 1.7.2.2 | EcDH1_3922 or EcDH1_0346 or EcDH1_0347 | -
NIRBD-RXN.c | 5 H(+) + 3 NADH(2-) + nitrite <=> NH4(+) + 2 H2O + 3 NAD(+) | intracellular | 1.6.6.-, 1.7.1.4 | EcDH1_0346 or EcDH1_0347 or EcDH1_3922 | -
nitrite:NAD+ oxidoreductase | H(+) + NADH(2-) + nitrate <=> nitrite + H2O + NAD(+) | intracellular | 1.17.3.2, 1.7.1.1, 1.7.1.2 | EcDH1_1453 or EcDH1_1456 or EcDH1_2179 or EcDH1_2180 or EcDH1_2181 or EcDH1_2182 or EcDH1_2418 or EcDH1_2419 or EcDH1_2420 | -
nitrite:acceptor oxidoreductase | nitrite + H2O + an oxidized electron acceptor <=> nitrate + AH2 | intracellular | 1.7.99.4 | EcDH1_1453 or EcDH1_1456 or EcDH1_2179 or EcDH1_2180 or EcDH1_2181 or EcDH1_2182 or EcDH1_2418 or EcDH1_2419 or EcDH1_2420 or MetaCyc_GJMW_1489_MONOMER or MetaCyc_GJMW_2226_MONOMER or MetaCyc_GJMW_2227_MONOMER or MetaCyc_GJMW_2229_MONOMER or MetaCyc_GJMW_2467_MONOMER or MetaCyc_GJMW_2469_MONOMER | -
nitrite:NADP+ oxidoreductase | H(+) + nitrate + NADPH <=> nitrite + H2O + NADP(+) | intracellular | 1.7.1.1, 1.7.1.2, 1.7.1.3 | EcDH1_1453 or EcDH1_1456 or EcDH1_2179 or EcDH1_2180 or EcDH1_2181 or EcDH1_2182 or EcDH1_2418 or EcDH1_2419 or EcDH1_2420 or MetaCyc_GJMW_2226_MONOMER | -
Nitrite reductase (NAD(P)H) | 5 H(+) + nitrite + 3 NADPH <=> NH4(+) + 2 H2O + 3 NADP(+) | intracellular | 1.7.1.4 | EcDH1_0346 or EcDH1_0347 or EcDH1_3922 or MetaCyc_GJMW_349_MONOMER or MetaCyc_GJMW_348_MONOMER | -
Reduced flavodoxin:dinitrogen oxidoreductase (ATP-hydrolysing) | H2O + ATP + 6 a reduced flavodoxin + dinitrogen <=> 2 NH4(+) + 6 an oxidized flavodoxin + ADP + phosphate | intracellular | 1.19.6.1 | EcDH1_2953 | -
Carbon-dioxide:ammonia ligase (ADP-forming,carbamate-phosphorylating) | 3 H(+) + carbamoyl phosphate(2-) + 2 ADP + phosphate <=> CO(2) + NH4(+) + H2O + 2 ATP | intracellular | 6.3.4.16 | EcDH1_0818 or EcDH1_3092 or EcDH1_3283 or MetaCyc_GJMW_3644_MONOMER or MetaCyc_GJMW_3645_MONOMER | -
carbonate hydro-lyase (carbon-dioxide-forming) | H(+) + bicarbonate <=> CO(2) + H2O | intracellular | 1.6.5.4, 4.2.1.1 | EcDH1_3267 or EcDH1_3476 or MetaCyc_GJMW_2364_MONOMER or MetaCyc_GJMW_2794_MONOMER or MetaCyc_GJMW_3335_MONOMER or MetaCyc_GJMW_3554_MONOMER | -
Cyanate C-N-lyase | H(+) + CO(2) + carbamate <=> H(+) + isocyanic acid + bicarbonate | intracellular | 4.2.1.104 | EcDH1_3266 or MetaCyc_GJMW_3334_MONOMER | -
carbamate hydro-lyase | 2 H(+) + carbamate <=> CO(2) + NH4(+) | intracellular | 3.5.1.110, 4.2.1.104 | - | -
ATP:carbamate phosphotransferase | ATP + carbamate <=> carbamoyl phosphate(2-) + ADP | intracellular | 2.7.2.2, 6.3.4.16 | EcDH1_0818 or EcDH1_3092 or EcDH1_3283 | -